E3M17 (sirno/niche_expansion_data): Vitamins and Cofactor Biosynthesis
Organism: an organism or community that the file does not name
5 reactions and 3 genes.
The model file names no subsystems; reactions are grouped by the subsystem or pathway that their identifiers have in BiGG, VMH, KEGG or MetaCyc, so a group may be only a fragment of its pathway.

1. Acyl Carrier Protein Synthase (ACPS), EC 3.6.1.-
   CoA + H2O → 2 H+ + Pantetheine 4'-phosphate + Adenosine 3',5'-bisphosphate  (cytosol)
   Genes: SEED_fig_6666666_289144_peg_1688

2. Hydroxymethylpyrimidine kinase (CTP) (HMPK2)
   4-Amino-5-hydroxymethyl-2-methylpyrimidine + CTP → 4-Amino-2-methyl-5-phosphomethylpyrimidine + CDP + H+  (cytosol)
   Genes: SEED_fig_6666666_289144_peg_2032

3. Hydroxymethylpyrimidine kinase (UTP) (HMPK3)
   4-Amino-5-hydroxymethyl-2-methylpyrimidine + UTP → 4-Amino-2-methyl-5-phosphomethylpyrimidine + H+ + UDP  (cytosol)
   Genes: SEED_fig_6666666_289144_peg_2032

4. Hydroxymethylpyrimidine kinase (GTP) (HMPK4)
   4-Amino-5-hydroxymethyl-2-methylpyrimidine + GTP → 4-Amino-2-methyl-5-phosphomethylpyrimidine + GDP + H+  (cytosol)
   Genes: SEED_fig_6666666_289144_peg_2032

5. Phosphopantothenate-cysteine ligase (PPNCL), EC 6.3.2.5
   D-4'-Phosphopantothenate + CTP + L-Cysteine → N-((R)-4-Phosphopantothenoyl)-L-cysteine + CDP + H+ + Phosphate  (cytosol)
   Genes: SEED_fig_6666666_289144_peg_2455

Genes: SEED_fig_6666666_289144_peg_1688, SEED_fig_6666666_289144_peg_2032, SEED_fig_6666666_289144_peg_2455